all_models_refined (auz107/DS_Lab): AminoAcids AsnAspMetabolism
Organism: Plasmodium falciparum
3 reactions and 5 genes.

1. Asparagine synthase (glutamine-hydrolysing), EC 6.3.5.4
   L_Aspartate + ATP + L_Glutamine + H2O => AMP + L_Asparagine + L_Glutamate + H + Diphosphate  (cytosol)
   Genes: PFC0395w

2. Asparagine-tRNA_ligase, EC 6.1.1.22
   L_Asparagine + ATP + tRNA_Asn => AMP + L Asparaginyl tRNA Asn + Diphosphate  (cytosol)
   Genes: (PFB0525w) or (PFE0475w) or (PFE0715w)

3. Aspartate-tRNA_ligase, EC 6.1.1.12, 6.1.1.23
   L_Aspartate + ATP + tRNA_Asp => AMP + L Aspartyl tRNA Asp + Diphosphate  (cytosol)
   Genes: (PFA0145c) or (PFE0715w)